Exchange and demand reactions in an organism or community that the file does not name
Subsystem of bin40.fa_assembly.RAST.mdl (vicru93/Community-scale-metabolic-modelling-in-AD), a genome-scale metabolic model of an organism or community that the file does not name. It holds 98 reactions.

Boundary reactions, extracellular space, both ways: ala-L-asp-L; H+; Ca2+; Sulfate; Cu2+; L-Methionine; Spermidine; Amylotriose; Thiamin; Ala-His; Acetaldehyde; Maltose; Fe-enterochlin; Cl-; S-Adenosyl-L-methionine; (R)-1,2-Propanediol; Riboflavin; Methanol; CoA; Gly-Leu; gly-glu-L; Cbl; Putrescine; gly-asp-L; XAN; gly-pro-L; Vitamin B12; met-L-ala-L; Glycine; L-Glutamate; L-Isoleucine; NADP; Gly-Gln; Zn2+; Ala-Gln; Gly-Phe; Formate; gly-asn-L; L-Arabinose; Phosphate; H2S; H2; PPi; Uracil; L-Tyrosine; chromate; Fumarate; Nitrite; Acetate; Glycerol-3-phosphate; K+; Gly-Met; GMP; Gly-Tyr; Enterobactin; Cd2+; Ethanol; GSH; 4-Hydroxybenzoate; Folate; Chorismate; ala-L-Thr-L; ala-L-glu-L; Co2+; L-Threonine; 5-Aminolevulinate; H2S2O3; D-Glucose; Isocitrate; Mn2+; NH3; AMP; Fe2+; O2; H2O; L-Serine; CO2; L-alanylglycine; D-Lactate; Ala-Leu; Mg; n-Butanol; Pb; Maltohexaose; L-Leucine; Cys-Gly; Hg2+; L-Tryptophan; L-Valine; Citrate; Tetrathionate; Calomide; Gly-Cys; fe3; Pyruvate; Sulfite.

Boundary reactions, cytosol, leaves the system: glycogen(n-1); Biomass.